One subsystem of KBase model GCF_001281115.1, a genome-scale metabolic model of Arthrobacter sp. 'calajunan': 20 reactions and 31 genes.
The model file names no subsystems; reactions are grouped by the subsystem or pathway that their identifiers have in BiGG, VMH, KEGG or MetaCyc, so a group may be only a fragment of its pathway.

reaction | equation | compartment | EC | gene rule | PMID
(2S,3S)-3-hydroxy-2-methylbutanoyl-CoA:NAD+ oxidoreductase | NAD + 2-methyl-3-hydroxy-butyryl-CoA <-> NADH + H+ + 2-Methylacetoacetyl-CoA | cytosol | 1.1.1.178, 1.1.1.35 | AFL94_RS02825 and AFL94_RS10475 and AFL94_RS09355 and AFL94_RS01855 | -
acetyl-CoA:propanoyl-CoA 2-C-acetyltransferase | Acetyl-CoA + Propionyl-CoA <-> CoA + 2-Methylacetoacetyl-CoA | cytosol | 2.3.1.16, 2.3.1.9 | AFL94_RS16440 and AFL94_RS14580 and AFL94_RS08080 and AFL94_RS16385 and AFL94_RS07510 and AFL94_RS12595 and AFL94_RS01990 and AFL94_RS17135 and AFL94_RS10470 and AFL94_RS17555 and AFL94_RS09865 | -
2-methylpropanoyl-CoA:enzyme N6-(dihydrolipoyl)lysine S-(2-methylpropanoyl)transferase | Dihydrolipoamide + Isobutyryl-CoA <-> CoA + S-(2-Methylpropionyl)-dihydrolipoamide | cytosol | 2.3.1.168 | AFL94_RS10710 and AFL94_RS12445 | -
rxn07431 | Lipoamide + 2-Methyl-1-hydroxypropyl-TPP <-> TPP + S-(2-Methylpropionyl)-dihydrolipoamide | cytosol | 1.2.4.4 | AFL94_RS12455 and AFL94_RS12450 | -
rxn07434 | TPP + H+ + 3MOP -> CO2 + 2-Methyl-1-hydroxybutyl-TPP | cytosol | 1.2.4.4 | AFL94_RS12455 and AFL94_RS12450 | -
rxn07435 | Lipoamide + 2-Methyl-1-hydroxybutyl-TPP <-> TPP + S-(2-Methylbutanoyl)-dihydrolipoamide-E | cytosol | 1.2.4.4 | AFL94_RS12455 and AFL94_RS12450 | -
rxn07433 | Lipoamide + 3-Methyl-1-hydroxybutyl-TPP <-> TPP + S-(3-Methylbutanoyl)-dihydrolipoamide-E | cytosol | 1.2.4.4 | AFL94_RS12455 and AFL94_RS12450 | -
rxn07430 | TPP + H+ + 3-Methyl-2-oxobutanoate -> CO2 + 2-Methyl-1-hydroxypropyl-TPP | cytosol | 1.2.4.4 | AFL94_RS12455 and AFL94_RS12450 | -
rxn07432 | TPP + H+ + 4MOP -> CO2 + 3-Methyl-1-hydroxybutyl-TPP | cytosol | 1.2.4.4 | AFL94_RS12455 and AFL94_RS12450 | -
3-methylbutanoyl-CoA:enzyme N6-(dihydrolipoyl)lysine S-(3-methylbutanoyl)transferase | Dihydrolipoamide + Isovaleryl-CoA <-> CoA + S-(3-Methylbutanoyl)-dihydrolipoamide-E | cytosol | 2.3.1.168 | AFL94_RS10710 and AFL94_RS12445 | -
(S)-2-methylbutanoyl-CoA:enzyme N6-(dihydrolipoyl)lysine S-(2-methylbutanoyl)transferase | Dihydrolipoamide + 2-Methylbutyryl-CoA <-> CoA + S-(2-Methylbutanoyl)-dihydrolipoamide-E | cytosol | 2.3.1.168 | AFL94_RS10710 and AFL94_RS12445 | -
L-Isoleucine:2-oxoglutarate aminotransferase | 2-Oxoglutarate + L-Isoleucine <-> L-Glutamate + 3MOP | cytosol | 2.6.1.42 | AFL94_RS07195 | -
L-Valine:2-oxoglutarate aminotransferase | 2-Oxoglutarate + L-Valine <-> L-Glutamate + 3-Methyl-2-oxobutanoate | cytosol | 2.6.1.42, 2.6.1.6 | AFL94_RS07195 | -
L-Leucine:2-oxoglutarate aminotransferase | 2-Oxoglutarate + L-Leucine <-> L-Glutamate + 4MOP | cytosol | 2.6.1.42, 2.6.1.6, 2.6.1.67 | AFL94_RS07195 | -
(S)-3-Hydroxyisobutyryl-CoA hydro-lyase | H2O + Methacrylyl-CoA <-> (S)-3-Hydroxyisobutyryl-CoA | cytosol | 4.2.1.17 | AFL94_RS12590 and AFL94_RS12465 and AFL94_RS16980 and AFL94_RS10475 and AFL94_RS16400 | -
(S)-3-Hydroxyisobutyryl-CoA hydrolase | H2O + (S)-3-Hydroxyisobutyryl-CoA -> CoA + H+ + 3-Hydroxyisobutyrate | cytosol | 3.1.2.4 | AFL94_RS00920 and AFL94_RS13720 | -
(2S,3S)-3-Hydroxy-2-methylbutanoyl-CoA hydro-liase | 2-methyl-3-hydroxy-butyryl-CoA <-> H2O + Tiglyl-CoA | cytosol | 4.2.1.17 | AFL94_RS12590 and AFL94_RS12465 and AFL94_RS16980 and AFL94_RS10475 and AFL94_RS16400 | -
3-Methylbutanoyl-CoA:(acceptor) 2,3-oxidoreductase | FADH2 + Dimethylacryloyl-CoA -> FAD + H+ + Isovaleryl-CoA | cytosol | 1.3.8.4, 1.3.99.10, 1.3.99.3 | AFL94_RS04605 | -
L-Alanine:3-oxopropanoate aminotransferase | L-Alanine + 3-Oxo-2-methylpropanoate <-> Pyruvate + L-3-Amino-isobutyrate | cytosol | 2.6.1.18 | AFL94_RS01685 and AFL94_RS13255 | -
3-Methylcrotonoyl-CoA:carbon-dioxide ligase (ADP-forming) | ATP + H2CO3 + Dimethylacryloyl-CoA <-> ADP + Phosphate + H+ + 3-Methylglutaconyl-CoA | cytosol | 6.4.1.4 | AFL94_RS16025 or AFL94_RS16020 | -

Genes: AFL94_RS12455, AFL94_RS12450, AFL94_RS00920, AFL94_RS13720, AFL94_RS02825, AFL94_RS10475, AFL94_RS09355, AFL94_RS01855, AFL94_RS10710, AFL94_RS12445, AFL94_RS07195, AFL94_RS12590, AFL94_RS12465, AFL94_RS16980, AFL94_RS16400, AFL94_RS04605, AFL94_RS01685, AFL94_RS13255, AFL94_RS16025, AFL94_RS16020, AFL94_RS16440, AFL94_RS14580, AFL94_RS08080, AFL94_RS16385, AFL94_RS07510, AFL94_RS12595, AFL94_RS01990, AFL94_RS17135, AFL94_RS10470, AFL94_RS17555, AFL94_RS09865

Subsystem: Valine, leucine and isoleucine degradation